Benzoate degradation in Clostridioides difficile ATCC 9689
Subsystem of AGORA2 Clostridioides difficile ATCC 9689, a genome-scale metabolic model of Clostridioides difficile ATCC 9689, version 2.01. It holds 5 reactions and 4 genes.

reaction | equation | compartment | EC | gene rule | PMID
4-Carboxy-2-hydroxymuconate semialdehyde Hydrolase | 4-Carboxy-2-hydroxymuconate semialdehyde + H2O <=> 4-Carboxy-2-oxo-4-pentenoate + Formate + H+ | cytosol | - | M018_RS0112035 | -
4-hydroxy-3-polyprenylbenzoate carboxy-lyase | 2-Polyprenylphenol + CO2 <=> 4-Hydroxy-3-polyprenylbenzoate + H+ | cytosol | - | WP_009897704.1 | -
muconate cycloisomerase | cis,cis-Muconate + H+ <=> mucolactone | cytosol | 5.5.1.1 | M018_RS0109730 | -
4-Oxalocrotonate decarboxylase | H2O + H+ + 4-Oxalocrotonate <=> 4-Hydroxy-2-oxopentanoate + CO2 | cytosol | - | WP_009897704.1 | -
3-oxoadipate enol-lactone hydrolase | 5-Oxo-4,5-dihydrofuran-2-acetate + H2O => 3-Oxoadipate + H+ | cytosol | 3.1.1.24 | M018_RS0116020 | -

Genes: M018_RS0112035, WP_009897704.1, M018_RS0109730, M018_RS0116020